# Cardiolipin Biosynthesis CL(22:5(7Z,10Z,13Z,16Z,19Z)/16:1(9Z)/18:4(6Z,9Z,12Z,15Z)/20:5(5Z,8Z,11Z,14Z,17Z)) (SMP0689952)

Organism: Rattus norvegicus
Category: Metabolite Pathway / Metabolic

## Summary
Cardiolipin (CL) is an important component of the inner mitochondrial membrane where it constitutes about 20% of the total lipid composition. It is essential for the optimal function of numerous enzymes that are involved in mitochondrial energy metabolism (Wikipedia). Cardiolipin biosynthesis occurs mainly in the mitochondria, but there also exists an alternative synthesis route for CDP-diacylglycerol that takes place in the endoplasmic reticulum. This second route may supplement this pathway. All membrane-localized enzymes are coloured dark green in the image. First, dihydroxyacetone phosphate (or glycerone phosphate) from glycolysis is used by the cytosolic enzyme glycerol-3-phosphate dehydrogenase [NAD(+)] to synthesize sn-glycerol 3-phosphate. Second, the mitochondrial outer membrane enzyme glycerol-3-phosphate acyltransferase esterifies an acyl-group to the sn-1 position of sn-glycerol 3-phosphate to form 1-acyl-sn-glycerol 3-phosphate (lysophosphatidic acid or LPA). Third, the enzyme 1-acyl-sn-glycerol-3-phosphate acyltransferase converts LPA into phosphatidic acid (PA or 1,2-diacyl-sn-glycerol 3-phosphate) by esterifying an acyl-group to the sn-2 position of the glycerol backbone. PA is then transferred to the inner mitochondrial membrane to continue cardiolipin synthesis. Fourth, magnesium-dependent phosphatidate cytidylyltransferase catalyzes the conversion of PA into CDP-diacylglycerol. Fifth, CDP-diacylglycerol--glycerol-3-phosphate 3-phosphatidyltransferase synthesizes phosphatidylglycerophosphate (PGP). Sixth, phosphatidylglycerophosphatase and protein-tyrosine phosphatase dephosphorylates PGP to form phosphatidylglycerol (PG). Last, cardiolipin synthase catalyzes the synthesis of cardiolipin by transferring a phosphatidyl group from a second CDP-diacylglycerol to PG. It requires a divalent metal cation cofactor.

## References
PMID 15057822, PMID 22673903, PMID 15489334, PMID 15632090